BI_AH_community (m-3-lab/giFBA): Valine, leucine and isoleucine degradation
Organism: Bifidobacterium longum subsp. infantis ATCC 15697 = JCM 1222 = DSM 20088
8 reactions and 4 genes.
The model file names no subsystems; reactions are grouped by the subsystem or pathway that their identifiers have in BiGG, VMH, KEGG or MetaCyc, so a group may be only a fragment of its pathway.

1. Isoleucine Transaminase, EC 2.6.1.42
   L-isoleucine + 2-Oxoglutarate <=> 3-methyl-2-oxopentanoate + L-glutamate  (c__BI)
   Genes: 391904.8.1643_18.peg
   Rhea 24804; KEGG R02199; MetaNetX MNXR96228

2. Leucine Transaminase, EC 2.6.1.42, 2.6.1.6, 2.6.1.67
   2-Oxoglutarate + L-leucine <=> 4-methyl-2-oxopentanoate + L-glutamate  (c__BI)
   Genes: 391904.8.1643_18.peg
   Rhea 18324; KEGG R01090; MetaNetX MNXR96229

3. Valine Transaminase, EC 2.6.1.42, 2.6.1.6
   L-valine + 2-Oxoglutarate <=> 3-methyl-2-oxobutanoate + L-glutamate  (c__BI)
   Genes: 391904.8.1643_18.peg
   KEGG R01214; MetaNetX MNXR96230

4. 3-hydroxyacyl-CoA dehydrogenase (2-Methylacetoacetyl-CoA), EC 1.1.1.35
   (2S,3S)-3-hydroxy-2-methylbutanoyl-CoA(4-) + NAD+ <=> 2-methylacetoacetyl-CoA(4-) + H+ + NADH  (c__AH)
   Genes: 411469.3.peg.62
   MetaNetX MNXR2909

5. 2-Methylacetyl-CoA thiolase, EC 2.3.1.16
   2-methylacetoacetyl-CoA(4-) + CoA => Propanoyl-CoA + Acetyl-CoA  (c__AH)
   Genes: 411469.3.peg.60
   MetaNetX MNXR342

6. Isoleucine Transaminase, EC 2.6.1.42
   L-isoleucine + 2-Oxoglutarate <=> 3-methyl-2-oxopentanoate + L-glutamate  (c__AH)
   Genes: 411469.3.1920_18.peg
   Rhea 24804; KEGG R02199; MetaNetX MNXR96228

7. Leucine Transaminase, EC 2.6.1.42, 2.6.1.6, 2.6.1.67
   2-Oxoglutarate + L-leucine <=> 4-methyl-2-oxopentanoate + L-glutamate  (c__AH)
   Genes: 411469.3.1920_18.peg
   Rhea 18324; KEGG R01090; MetaNetX MNXR96229

8. Valine Transaminase, EC 2.6.1.42, 2.6.1.6
   L-valine + 2-Oxoglutarate <=> 3-methyl-2-oxobutanoate + L-glutamate  (c__AH)
   Genes: 411469.3.1920_18.peg
   KEGG R01214; MetaNetX MNXR96230